Aminoacyl-tRNA biosynthesis - Acinetobacter sp. A1-4-2
KEGG pathway acaz00970
Organism: Acinetobacter sp. A1-4-2 (Prokaryotes > Bacteria > other Gammaproteobacteria > Acinetobacter)
The steps and any description are KEGG's general ones. This genome's genes are matched to them by orthology.
Only part of this genome's gene assignments is listed here.
Class: Genetic Information Processing > Translation

## Reactions
- L-Tyrosine => L-Tyrosyl-tRNA(Tyr). ATP + L-Tyrosine + tRNA(Tyr) <=> AMP + Diphosphate + L-Tyrosyl-tRNA(Tyr) (R02918, EC 6.1.1.1). Catalysed by tyrosyl-tRNA synthetase: tyrS (ABJ384_14495).
- L-Arginine => L-Arginyl-tRNA(Arg). ATP + L-Arginine + tRNA(Arg) <=> AMP + Diphosphate + L-Arginyl-tRNA(Arg) (R03646, EC 6.1.1.19). Catalysed by arginyl-tRNA synthetase: argS (ABJ384_00365).
- L-Asparaginyl-tRNA(Asn) => L-Aspartyl-tRNA(Asn). L-Asparaginyl-tRNA(Asn) + L-Glutamate + Orthophosphate + ADP <=> L-Aspartyl-tRNA(Asn) + L-Glutamine + ATP + H2O (R04212, EC 6.3.5.6). Catalysed by aspartyl-tRNA(Asn)/glutamyl-tRNA(Gln) amidotransferase subunit B: gatB (ABJ384_11290); aspartyl-tRNA(Asn)/glutamyl-tRNA(Gln) amidotransferase subunit C: gatC (ABJ384_11280).
- L-Cysteine => L-Cysteinyl-tRNA(Cys). ATP + L-Cysteine + tRNA(Cys) <=> AMP + Diphosphate + L-Cysteinyl-tRNA(Cys) (R03650, EC 6.1.1.16). Catalysed by cysteinyl-tRNA synthetase: cysS (ABJ384_06180).
- Glutaminyl-tRNA => L-Glutamyl-tRNA(Gln). Glutaminyl-tRNA + L-Glutamate + Orthophosphate + ADP <=> L-Glutamyl-tRNA(Gln) + L-Glutamine + ATP + H2O (R03905, EC 6.3.5.7). Catalysed by aspartyl-tRNA(Asn)/glutamyl-tRNA(Gln) amidotransferase subunit B: gatB; aspartyl-tRNA(Asn)/glutamyl-tRNA(Gln) amidotransferase subunit C: gatC.
- Glycine => Glycyl-tRNA(Gly). ATP + Glycine + tRNA(Gly) <=> AMP + Diphosphate + Glycyl-tRNA(Gly) (R03654, EC 6.1.1.14). Catalysed by glycyl-tRNA synthetase alpha chain: glyQ (ABJ384_13020); glycyl-tRNA synthetase beta chain: glyS (ABJ384_13025).
- L-Isoleucine => L-Isoleucyl-tRNA(Ile). ATP + L-Isoleucine + tRNA(Ile) <=> AMP + Diphosphate + L-Isoleucyl-tRNA(Ile) (R03656, EC 6.1.1.5). Catalysed by isoleucyl-tRNA synthetase: ileS (ABJ384_00155).
- L-Leucine => L-Leucyl-tRNA. ATP + L-Leucine + tRNA(Leu) <=> AMP + Diphosphate + L-Leucyl-tRNA (R03657, EC 6.1.1.4). Catalysed by leucyl-tRNA synthetase: leuS (ABJ384_12540).
- L-Lysine => L-Lysyl-tRNA. ATP + L-Lysine + tRNA(Lys) <=> AMP + Diphosphate + L-Lysyl-tRNA (R03658, EC 6.1.1.6). Catalysed by lysyl-tRNA synthetase, class II: lysS (ABJ384_04215).
- L-Methionyl-tRNA + 10-Formyltetrahydrofolate <=> Tetrahydrofolate + N-Formylmethionyl-tRNA (R03940, EC 2.1.2.9). Catalysed by methionyl-tRNA formyltransferase: fmt (ABJ384_14440).
- L-Phenylalanine => L-Phenylalanyl-tRNA(Phe). ATP + L-Phenylalanine + tRNA(Phe) <=> AMP + Diphosphate + L-Phenylalanyl-tRNA(Phe) (R03660, EC 6.1.1.20). Catalysed by phenylalanyl-tRNA synthetase alpha chain: pheS (ABJ384_12050); phenylalanyl-tRNA synthetase beta chain: pheT (ABJ384_12045).
- L-Serine => L-Seryl-tRNA(Ser). ATP + L-Serine + tRNA(Ser) <=> AMP + Diphosphate + L-Seryl-tRNA(Ser) (R03662, EC 6.1.1.11). Catalysed by seryl-tRNA synthetase: serS (ABJ384_11020).
- L-Threonine => L-Threonyl-tRNA(Thr). ATP + L-Threonine + tRNA(Thr) <=> AMP + Diphosphate + L-Threonyl-tRNA(Thr) (R03663, EC 6.1.1.3). Catalysed by threonyl-tRNA synthetase: thrS (ABJ384_12345), thrS (ABJ384_14710).
- L-Tryptophan => L-Tryptophanyl-tRNA(Trp). ATP + L-Tryptophan + tRNA(Trp) <=> AMP + Diphosphate + L-Tryptophanyl-tRNA(Trp) (R03664, EC 6.1.1.2). Catalysed by tryptophanyl-tRNA synthetase: trpS (ABJ384_04220).
- L-Valine => L-Valyl-tRNA(Val). ATP + L-Valine + tRNA(Val) <=> AMP + Diphosphate + L-Valyl-tRNA(Val) (R03665, EC 6.1.1.9). Catalysed by valyl-tRNA synthetase: ABJ384_11095.
- L-Aspartate => L-Aspartyl-tRNA(Asp). tRNA(Asp) + L-Aspartate + ATP <=> L-Aspartyl-tRNA(Asp) + Diphosphate + AMP (R05577, EC 6.1.1.12). Catalysed by aspartyl-tRNA synthetase: aspS (ABJ384_02805).
- L-Glutamate => L-Glutamyl-tRNA(Glu). tRNA(Glu) + L-Glutamate + ATP <=> L-Glutamyl-tRNA(Glu) + Diphosphate + AMP (R05578, EC 6.1.1.17). Catalysed by glutamyl-tRNA synthetase: gltX (ABJ384_01400).
- L-Serine => L-Seryl-tRNA(Sec). ATP + L-Serine + tRNA(Sec) <=> AMP + Diphosphate + L-Seryl-tRNA(Sec) (R08218, EC 6.1.1.11). Catalysed by seryl-tRNA synthetase: serS.
